Pyrimidine catabolism in Staphylococcus intermedius
Subsystem of Staphylococcus_intermedius_ATCC_27335 (opencobra/cobratoolbox), a genome-scale metabolic model of Staphylococcus intermedius. It holds 13 reactions and 9 genes.

reaction | equation | compartment | EC | gene rule | PMID
dCMP deaminase | H+ + H2O + dCMP <-> Ammonium + dUMP | cytosol | 3.5.4.12 | g.31991.CDS.1775 | -
5'-nucleotidase (dUMP) | H2O + dUMP -> phosphate + Deoxyuridine | cytosol | 3.1.3.5, 3.1.3.89 | - | -
dCTP aminohydrolase (dUMP-forming) | 2 H2O + dCTP -> Diphosphate + Ammonium + dUMP | cytosol | - | g.31991.CDS.1032 | -
deoxycytidine deaminase | H+ + H2O + Deoxycytidine -> Ammonium + Deoxyuridine | cytosol | 3.5.4.5 | g.31991.CDS.1032 or g.31991.CDS.882 | -
dUTP diphosphatase | H2O + dUTP -> H+ + Diphosphate + dUMP | cytosol | 3.6.1.-, 3.6.1.23, 3.6.1.9 | g.31991.CDS.1370 or g.31991.CDS.926 | -
5'-nucleotidase (UMP) | H2O + UMP -> phosphate + Uridine | cytosol | 3.1.3.5 | - | -
pyrimidine-nucleoside phosphorylase (uracil) | phosphate + Uridine <-> uracil + alpha-D-Ribose 1-phosphate | cytosol | 2.4.2.2, 2.4.2.3 | g.31991.CDS.1233 or (g.31991.CDS.1083 or g.31991.CDS.1148) | -
pyrimidine nucleoside phosphorylase cytosine | cytosine + alpha-D-Ribose 1-phosphate <-> phosphate + Cytidine | cytosol | - | g.31991.CDS.1233 | -
cytidine deaminase | H+ + H2O + Cytidine -> Ammonium + Uridine | cytosol | 3.5.4.5 | g.31991.CDS.1032 or g.31991.CDS.882 | -
5'-nucleotidase (CMP) | H2O + CMP -> phosphate + Cytidine | cytosol | 3.1.3.5, 3.1.3.91 | - | -
5'-nucleotidase (dTMP) | H2O + dTMP -> phosphate + Thymidine | cytosol | 3.1.3.35, 3.1.3.5, 3.1.3.89 | - | -
5,6-Dihydrouracil:NAD+ oxidoreductase Pyrimidine metabolism EC:1.3.1.1 | NAD+ + 5,6-dihydrouracil -> H+ + NADH + uracil | cytosol | - | g.31991.CDS.134 | -
5,6-Dihydrothymine:NAD+ oxidoreductase Pyrimidine metabolism EC:1.3.1.1 | H+ + NADH + Thymine -> NAD+ + 5,6-dihydrothymine | cytosol | 1.3.1.1 | g.31991.CDS.134 | -

Genes: g.31991.CDS.1032, g.31991.CDS.882, g.31991.CDS.1775, g.31991.CDS.1370, g.31991.CDS.926, g.31991.CDS.1233, g.31991.CDS.1083, g.31991.CDS.1148, g.31991.CDS.134